A KEGG organism pathway
Organism: Pontibacillus sp. ALD_SL1 (Prokaryotes > Bacteria > Bacilli > Pontibacillus)
Projected from a reference pathway through KEGG orthologs, so not all of it need apply to this organism.
Only part of this genome's gene assignments is listed here.

[Reaction sequence 1]
1. Pyruvate => (S)-2-Acetolactate. (S)-2-Acetolactate + CO2 <=> 2 Pyruvate (R00226, EC 2.2.1.6). Catalysed by acetolactate synthase I/III small subunit: ilvN (IMZ31_06570).
2. (S)-2-Acetolactate <=> 3-Hydroxy-3-methyl-2-oxobutanoic acid (R05071, EC 1.1.1.86). Catalysed by ketol-acid reductoisomerase: ilvC (IMZ31_06565).
3. 3-Hydroxy-3-methyl-2-oxobutanoic acid <=> (R)-2,3-Dihydroxy-3-methylbutanoate. (R)-2,3-Dihydroxy-3-methylbutanoate + NADP+ <=> 3-Hydroxy-3-methyl-2-oxobutanoic acid + NADPH + H+ (R04440, EC 1.1.1.86). Catalysed by ketol-acid reductoisomerase: ilvC.
- Alternative to steps 2-3: (S)-2-Acetolactate => (R)-2,3-Dihydroxy-3-methylbutanoate. (R)-2,3-Dihydroxy-3-methylbutanoate + NADP+ <=> (S)-2-Acetolactate + NADPH + H+ (R04439, EC 1.1.1.86). Catalysed by ketol-acid reductoisomerase: ilvC.
4. (R)-2,3-Dihydroxy-3-methylbutanoate => 3-Methyl-2-oxobutanoic acid. (R)-2,3-Dihydroxy-3-methylbutanoate <=> 3-Methyl-2-oxobutanoic acid + H2O (R04441, EC 4.2.1.9). Catalysed by dihydroxy-acid dehydratase: ilvD (IMZ31_03015).
5. 3-Methyl-2-oxobutanoic acid => L-Valine. L-Valine + 2-Oxoglutarate <=> 3-Methyl-2-oxobutanoic acid + L-Glutamate (R01214, EC 2.6.1.42). Catalysed by branched-chain amino acid aminotransferase: ilvE (IMZ31_06585).
6. New starting compound: 2-Oxobutanoate => (S)-2-Aceto-2-hydroxybutanoate. Pyruvate + 2-Oxobutanoate <=> (S)-2-Aceto-2-hydroxybutanoate + CO2 (R08648, EC 2.2.1.6). Catalysed by acetolactate synthase I/III small subunit: ilvN.
7. (S)-2-Aceto-2-hydroxybutanoate <=> (R)-3-Hydroxy-3-methyl-2-oxopentanoate (R05069, EC 1.1.1.86). Catalysed by ketol-acid reductoisomerase: ilvC.
8. (R)-3-Hydroxy-3-methyl-2-oxopentanoate <=> (R)-2,3-Dihydroxy-3-methylpentanoate. (R)-2,3-Dihydroxy-3-methylpentanoate + NADP+ <=> (R)-3-Hydroxy-3-methyl-2-oxopentanoate + NADPH + H+ (R05068, EC 1.1.1.86). Catalysed by ketol-acid reductoisomerase: ilvC.
9. (R)-2,3-Dihydroxy-3-methylpentanoate => (S)-3-Methyl-2-oxopentanoic acid. (R)-2,3-Dihydroxy-3-methylpentanoate <=> (S)-3-Methyl-2-oxopentanoic acid + H2O (R05070, EC 4.2.1.9). Catalysed by dihydroxy-acid dehydratase: ilvD.
10. (S)-3-Methyl-2-oxopentanoic acid => L-Isoleucine. L-Isoleucine + 2-Oxoglutarate <=> (S)-3-Methyl-2-oxopentanoic acid + L-Glutamate (R02199, EC 2.6.1.42). Catalysed by branched-chain amino acid aminotransferase: ilvE.

[Reaction sequence 2]
1. 3-Methyl-2-oxobutanoic acid + Acetyl-CoA => alpha-Isopropylmalate. alpha-Isopropylmalate + CoA <=> Acetyl-CoA + 3-Methyl-2-oxobutanoic acid + H2O (R01213, EC 2.3.3.13). Catalysed by 2-isopropylmalate synthase: IMZ31_06560.
2. alpha-Isopropylmalate <=> (2R,3S)-3-Isopropylmalate. alpha-Isopropylmalate <=> 2-Isopropylmaleate + H2O (R03968, EC 4.2.1.33). Catalysed by 3-isopropylmalate/(R)-2-methylmalate dehydratase large subunit: leuC (IMZ31_06550); 3-isopropylmalate/(R)-2-methylmalate dehydratase small subunit: leuD (IMZ31_06545). Then: (2R,3S)-3-Isopropylmalate <=> 2-Isopropylmaleate + H2O (R04001, EC 4.2.1.33). Catalysed by 3-isopropylmalate/(R)-2-methylmalate dehydratase large subunit: leuC; 3-isopropylmalate/(R)-2-methylmalate dehydratase small subunit: leuD.
3. (2R,3S)-3-Isopropylmalate => 4-Methyl-2-oxopentanoate. (2R,3S)-3-Isopropylmalate + NAD+ <=> (2S)-2-Isopropyl-3-oxosuccinate + NADH + H+ (R04426, EC 1.1.1.85). Catalysed by 3-isopropylmalate dehydrogenase: leuB (IMZ31_06555). Then: 4-Methyl-2-oxopentanoate + CO2 <=> (2S)-2-Isopropyl-3-oxosuccinate (R01652). Non-enzymatic.

[Reaction sequence 3 (genes listed for only part of it)]
1. Pyruvate => (R)-2-Methylmalate. Reaction R07399.
2. (R)-2-Methylmalate => 2-Methylmaleate. (R)-2-Methylmalate <=> 2-Methylmaleate + H2O (R03896, EC 4.2.1.35). Catalysed by 3-isopropylmalate/(R)-2-methylmalate dehydratase large subunit: leuC; 3-isopropylmalate/(R)-2-methylmalate dehydratase small subunit: leuD.
3. 2-Methylmaleate => D-erythro-3-Methylmalate. 2-Methylmaleate + H2O <=> D-erythro-3-Methylmalate (R03898, EC 4.2.1.35). Catalysed by 3-isopropylmalate/(R)-2-methylmalate dehydratase large subunit: leuC; 3-isopropylmalate/(R)-2-methylmalate dehydratase small subunit: leuD.
4. D-erythro-3-Methylmalate => 2-Oxobutanoate. 2-Oxobutanoate + CO2 + NADH + H+ <=> D-erythro-3-Methylmalate + NAD+ (R00994, EC 1.1.1.85). Catalysed by 3-isopropylmalate dehydrogenase: leuB.

[Further reactions]
- L-Threonine => 2-Oxobutanoate. L-Threonine <=> 2-Oxobutanoate + Ammonia (R00996, EC 4.3.1.19). Catalysed by threonine dehydratase: ilvA (IMZ31_06540).
- L-Leucine <=> 4-Methyl-2-oxopentanoate. L-Leucine + 2-Oxoglutarate <=> 4-Methyl-2-oxopentanoate + L-Glutamate (R01090, EC 2.6.1.42). Catalysed by branched-chain amino acid aminotransferase: ilvE.

The pathway described above: Valine, leucine and isoleucine biosynthesis - Pontibacillus sp. ALD_SL1
KEGG pathway pona00290
Class: Metabolism > Amino acid metabolism

[Modules complete in this genome]
- Valine/isoleucine biosynthesis, pyruvate => valine / 2-oxobutanoate => isoleucine (M00019)
- Isoleucine biosynthesis, threonine => 2-oxobutanoate => isoleucine (M00570)
- Leucine biosynthesis, 2-oxoisovalerate => 2-oxoisocaproate (M00432)
